Cardiolipin Biosynthesis CL(18:1(9Z)/12:0/18:1(9Z)/12:0) (SMP0668563)

Organism: Escherichia coli (strain K12)
Category: Metabolite Pathway / Metabolic
Propagated by homology from SMP0631044

Summary
Phospholipids are membrane components in E. coli. The major phospholipids of E. coli are phosphatidylethanolamine, phosphatidylglycerol, and cardiolipin. All phospholipids contain sn-glycerol-3-phosphate esterified with fatty acids at the sn-1 and sn-2 positions. The reaction starts from a glycerone phosphate (dihydroxyacetone phosphate) produced in glycolysis. The glycerone phosphate is transformed into an sn-glycerol 3-phosphate (glycerol 3 phosphate) by NADPH-driven glycerol-3-phosphate dehydrogenase. sn-Glycerol 3-phosphate is transformed to a 1-acyl-sn-glycerol 3-phosphate (lysophosphatidic acid). This can be achieved by an sn-glycerol-3-phosphate acyltransferase that interacts either with a long-chain acyl-CoA or with an acyl-[acp]. The 1-acyl-sn-glycerol 3-phosphate is transformed into a 1,2-diacyl-sn-glycerol 3-phosphate (phosphatidic acid) through a 1-acylglycerol-3-phosphate O-acyltransferase. This compound is then converted into a CPD-diacylglycerol through a CTP phosphatidate cytididyltransferase. CPD-diacylglycerol can be transformed either into an L-1-phosphatidylserine or an L-1-phosphatidylglycerol-phosphate through a phosphatidylserine synthase or a phosphatidylglycerophosphate synthase, respectively. The L-1-phosphatidylserine transforms into L-1-phosphatidylethanolamine through a phosphatidylserine decarboxylase. On the other hand, L-1-phosphatidylglycerol-phosphate gets transformed into an L-1-phosphatidyl-glycerol through a phosphatidylglycerophosphatase. These 2 products combine to produce a cardiolipin and an ethanolamine. The L-1 phosphatidyl-glycerol can also interact with cardiolipin synthase resulting in a glycerol and a cardiolipin.

References
PMID 8905232, PMID 9278503, PMID 16738553, PMID 3003065, PMID 8195097, PMID 9097040, PMID 2846510